One subsystem of Lactobacillus helveticus H10 (Tjmoutinho/Lactobacillus), a genome-scale metabolic model of Lactobacillus helveticus H10: 10 reactions and 5 genes.
The model file names no subsystems; reactions are grouped by the subsystem or pathway that their identifiers have in BiGG, VMH, KEGG or MetaCyc, so a group may be only a fragment of its pathway.

1. ATP:pantothenate 4'-phosphotransferase, EC 2.7.1.33
   ATP + PAN <-> ADP + H+ + 4-phosphopantothenate  (cytosol)
   Genes: 767462_._3_._peg_._1922 or 767462_._3_._peg_._1922

2. (R)-4'-Phosphopantothenate:L-cysteine ligase, EC 6.3.2.5
   CTP + L-Cysteine + 4-phosphopantothenate -> PPi + CMP + 2 H+ + (R)-4'-Phosphopantothenoyl-L-cysteine  (cytosol)
   Genes: 767462_._3_._peg_._1333

3. ATP:pantothenate 4'-phosphotransferase, EC 2.7.1.33
   ATP + N-Pantothenoylcysteine <-> ADP + H+ + (R)-4'-Phosphopantothenoyl-L-cysteine  (cytosol)
   Genes: 767462_._3_._peg_._1922

4. N-[(R)-4'-Phosphopantothenoyl]-L-cysteine carboxy-lyase, EC 4.1.1.36
   H+ + (R)-4'-Phosphopantothenoyl-L-cysteine -> CO2 + Phosphopantetheine  (cytosol)
   Genes: 767462_._3_._peg_._1333 and 767462_._3_._peg_._1333

5. ATP:pantetheine-4'-phosphate adenylyltransferase, EC 2.7.7.3
   ATP + Phosphopantetheine <-> PPi + Dephospho-CoA  (cytosol)
   Genes: 767462_._3_._peg_._1444

6. ATP:dephospho-CoA 3'-phosphotransferase, EC 2.7.1.24
   ATP + Dephospho-CoA -> ADP + CoA + H+  (cytosol)
   Genes: 767462_._3_._peg_._614

7. ATP:pantothenate 4'-phosphotransferase, EC 2.7.1.33, 2.7.1.34
   ATP + Pantetheine <-> ADP + H+ + Phosphopantetheine  (cytosol)
   Genes: 767462_._3_._peg_._1922

8. [Acyl-carrier-protein] 4'-pantetheine-phosphohydrolase, EC 3.1.4.14
   2 H+ + Phosphopantetheine + apo-ACP -> H2O + ACP  (cytosol)

9. (R)-4'-Phosphopantothenate:L-cysteine ligase, EC 6.3.2.5, 6.3.2.51
   ATP + L-Cysteine + 4-phosphopantothenate -> PPi + AMP + 2 H+ + (R)-4'-Phosphopantothenoyl-L-cysteine  (cytosol)
   Genes: 767462_._3_._peg_._1333

10. 5,10-Methylenetetrahydrofolate:3-methyl-2-oxobutanoate hydroxymethyltransferase, EC 2.1.2.11
   H2O + 3-Methyl-2-oxobutanoate + 5-10-Methylenetetrahydrofolate <-> Tetrahydrofolate + 2-Dehydropantoate  (cytosol)
   Genes: 767462_._3_._peg_._601

Genes: 767462_._3_._peg_._1333, 767462_._3_._peg_._614, 767462_._3_._peg_._1444, 767462_._3_._peg_._1922, 767462_._3_._peg_._601

Subsystem: Pantothenate and CoA biosynthesis